Pathway: Butanoate metabolism - Picosynechococcus sp. PCC 11901
KEGG pathway pip00650
Organism: Picosynechococcus sp. PCC 11901 (Prokaryotes > Bacteria > Cyanobacteriota > Picosynechococcus)
Derived from the reference map by orthology, which does not show that the pathway is active here.
Only part of this genome's gene assignments is listed here.
Class: Metabolism > Carbohydrate metabolism

## Reactions
Pyruvate => (S)-2-Acetolactate. (S)-2-Acetolactate + CO2 <=> 2 Pyruvate (R00226, EC 2.2.1.6). Catalysed by acetolactate synthase I/II/III large subunit: FEK30_03505; acetolactate synthase I/III small subunit: ilvN (FEK30_03180).
Pyruvate => Acetyl-CoA. 2 Reduced ferredoxin + Acetyl-CoA + CO2 + 2 H+ <=> 2 Oxidized ferredoxin + Pyruvate + CoA (R01196, EC 1.2.7.1). Catalysed by pyruvate-ferredoxin/flavodoxin oxidoreductase: nifJ (FEK30_11430).
